Organism: Bos taurus
Category: Metabolite Pathway / Metabolic
Propagated by homology from SMP0022970

Description:
A triglyceride (TG, triacylglycerol, TAG, or triacylglyceride) is an ester derived from glycerol and three fatty acids. Triglycerides are the main constituents of body fat in humans and other animals, as well as vegetable fat. They are also present in the blood to enable the bidirectional transference of adipose fat and blood glucose from the liver, and are a major component of human skin oils. (Wikipedia) De novo biosynthesis of triglycerides is also known as the phosphatidic acid pathway, and it is mainly associated with the liver and adipose tissue. All membrane-localized enzymes are coloured dark green in the image. First, dihydroxyacetone phosphate (or glycerone phosphate) from glycolysis is used by the cytosolic enzyme glycerol-3-phosphate dehydrogenase [NAD(+)] to synthesize sn-glycerol 3-phosphate. Second, the mitochondrial outer membrane enzyme glycerol-3-phosphate acyltransferase esterifies an acyl-group to the sn-1 position of sn-glycerol 3-phosphate to form 1-acyl-sn-glycerol 3-phosphate (lysophosphatidic acid or LPA). The next three steps are localized to the endoplasmic reticulum membrane. The enzyme 1-acyl-sn-glycerol-3-phosphate acyltransferase converts LPA into phosphatidic acid (1,2-diacyl-sn-glycerol 3-phosphate) by esterifying an acyl-group to the sn-2 position of the glycerol backbone. Next, magnesium-dependent phosphatidate phosphatase catalyzes the conversion of phosphatidic acid into diacylglycerol. Last, the enzyme diacylglycerol O-acyltransferase synthesizes triacylglycerol from diacylglycerol and a fatty acyl-CoA.

Proteins:
Glycerol-3-phosphate dehydrogenase [NAD(+)], cytoplasmic (GPD1, Q5EA88)

Metabolites:
Adrenoyl-CoA; Clupanodonoyl-CoA; Coenzyme A; DG(20:1(11Z)/22:5(7Z,10Z,13Z,16Z,19Z)/0:0); Dihydroxyacetone phosphate; Glycerol 3-phosphate; Gondoyl-CoA; Hydrogen Ion; LysoPA(20:1(11Z)/0:0); NAD; NADH; PA(20:1(11Z)/22:5(7Z,10Z,13Z,16Z,19Z)); Phosphate; TG(20:1(11Z)/22:5(7Z,10Z,13Z,16Z,19Z)/22:4(7Z,10Z,13Z,16Z)); Water

Reactions among these elements:
1. Dihydroxyacetone phosphate + NADH => Glycerol 3-phosphate + NAD; enzyme: Glycerol-3-phosphate dehydrogenase [NAD(+)], cytoplasmic (GPD1)
2. Gondoyl-CoA + Glycerol 3-phosphate => Coenzyme A + LysoPA(20:1(11Z)/0:0); enzyme: Glycerol-3-phosphate acyltransferase (GNPAT)
3. LysoPA(20:1(11Z)/0:0) + Clupanodonoyl-CoA => Coenzyme A + PA(20:1(11Z)/22:5(7Z,10Z,13Z,16Z,19Z)); enzyme: 1-Acyl-sn-glycerol-3-phosphate acyltransferase (AGPAT1)
4. PA(20:1(11Z)/22:5(7Z,10Z,13Z,16Z,19Z)) + Water => DG(20:1(11Z)/22:5(7Z,10Z,13Z,16Z,19Z)/0:0) + Phosphate; enzyme: Phosphatidate phosphatase
5. DG(20:1(11Z)/22:5(7Z,10Z,13Z,16Z,19Z)/0:0) + Adrenoyl-CoA => TG(20:1(11Z)/22:5(7Z,10Z,13Z,16Z,19Z)/22:4(7Z,10Z,13Z,16Z)) + Coenzyme A; enzyme: Diacylglycerol O-acyltransferase

References:
PMID 16305752, PMID 16276094, PMID 11860120, PMID 19393038, PMID 11827942, PMID 12077321

Pathway: De Novo Triacylglycerol Biosynthesis TG(20:1(11Z)/22:5(7Z,10Z,13Z,16Z,19Z)/22:4(7Z,10Z,13Z,16Z)) (SMP0155579, PW157248)